Reactions with no subsystem in an organism or community that the file does not name (part 4 of 9)
Subsystem of rc_C_griseus (natJimenez/eukaryo_methods), a genome-scale metabolic model of an organism or community that the file does not name. It holds 1450 reactions and 1250 genes.

473. dihydroceramidase, EC 3.5.1.23
   CPD3DJ-82 + H2O <=> sphinganine + Carboxylates  (system)
   Genes: EGW04282.1
   Evidence: PMID 5775951, 5805303

474. C22 dihydroceramide synthase, EC 2.3.1.297
   docosanoyl-CoA + sphinganine => CoA + N-(docosanoyl)-sphinganine + H+  (system)
   Genes: EGV94815.1

475. C18 dihydroceramide synthase, EC 2.3.1.299
   sphinganine + stearoyl-CoA => CoA + N-(stearoyl)-sphinganine + H+  (system)
   Genes: EGV97428.1 or EGW03394.1

476. C14 dihydroceramide synthase, EC 2.3.1.24
   sphinganine + myristoyl-CoA => CoA + N-(myristoyl)-sphinganine + H+  (system)
   Genes: EGV95637.1

477. C20 dihydroceramide synthase
   sphinganine + arachidoyl-CoA => CoA + N-(arachidoyl)-sphinganine + H+  (system)
   Genes: EGW03394.1

478. C16 dihydroceramide synthase;sphinganine N-palmitoyltransferase, EC 2.3.1.291
   sphinganine + palmitoyl-CoA => CoA + N-(palmitoyl)-sphinganine + H+  (system)
   Genes: EGV95637.1

479. C26 dihydroceramide synthase, EC 2.3.1.297
   sphinganine + cerotoyl-CoA => CoA + N-(hexacosanoyl)-sphinganine + H+  (system)
   Genes: EGV94815.1

480. lecithin:11-cis retinol acyltransferase, EC 2.3.1.135
   CRPB-11-Cis-Retinol + PHOSPHATIDYLCHOLINE => 11-Cis-Retinyl-Esters + 2-Acylglycero-Phosphocholines + Cellular-Retinol-Binding-Proteins  (system)
   Genes: EGV95976.1
   Evidence: PMID 3410848, 2722792

481. phospholipase A2;phosphatidylcholine sn-2 acylhydrolase;phosphatidylcholine 2-acylhydrolase, EC 3.1.1.4
   PHOSPHATIDYLCHOLINE + H2O => 2-Lysophosphatidylcholines + Fatty-Acids + H+  (system)
   Rhea 15802; KEGG R01313

482. phospholipase A1;phosphatidylcholine sn-1 acylhydrolase, EC 3.1.1.32
   PHOSPHATIDYLCHOLINE + H2O => 2-Acylglycero-Phosphocholines + Fatty-Acids + H+  (system)
   Genes: EGW09149.1
   Evidence: PMID 21477884
   Rhea 18690; KEGG R01314

483. phosphatidylcholine:phosphatidylethanolamine N-acyltransferase;phosphatidylchole:phosphatidylethanolamine N-acyltransferase
   L-1-PHOSPHATIDYL-ETHANOLAMINE + PHOSPHATIDYLCHOLINE => 2-Acylglycero-Phosphocholines + N-Acylphosphatidylethanolamines + H+  (system)
   Genes: EGW09149.1

484. N-acyl-phosphatidylethanolamine sn-2 acylhydrolase, EC 3.1.1.4
   N-Acylphosphatidylethanolamines + H2O => Fatty-Acids + N-Acyl-2-lyso-PE + H+  (system)
   Genes: EGV98699.1 or EGW04088.1

485. N-acyl-1-acyl-2-lysophosphatidylethanolamine phosphodiesterase;N-acyl-1-acyl-lysophosphatidylethanolamine sn-1 acylhydrolase, EC 3.1.1.4
   N-Acyl-2-lyso-PE + H2O => Fatty-Acids + Glycero-3-Phospho-N-Acylethanolamine + H+  (system)
   Genes: EGV98699.1 or EGV99680.1 or EGW04088.1 or EGW04714.1 or EGW04715.1 or EGW08241.1 or EGW09847.1 or EGW13959.1 or EGW14458.1

486. sn-glycero-3-phospho-N-(acyl)ethanolamine phosphodiesterase, EC 3.1.4.46
   Glycero-3-Phospho-N-Acylethanolamine + H2O => sn-glycerol 3-phosphate + N-Acylethanolamines + H+  (system)
   Genes: EGW09417.1

487. N-acyl-phosphatidylethanolamine sn-1 acylhydrolase, EC 3.1.1.32
   N-Acylphosphatidylethanolamines + H2O => Fatty-Acids + N-Acyl-1-lyso-PE + H+  (system)
   Genes: EGV98699.1 or EGW04088.1

488. N-acyl-2-acyl-lysophosphatidylethanolamine sn-2 acylhydrolase, EC 3.1.1.4
   N-Acyl-1-lyso-PE + H2O => Fatty-Acids + Glycero-3-Phospho-N-Acylethanolamine + H+  (system)
   Genes: EGV98699.1 or EGW04088.1

489. N-acylphosphatidylethanolamine-hydrolysing phospholipase, EC 3.1.4.54
   N-Acylphosphatidylethanolamines + H2O => L-PHOSPHATIDATE + N-Acylethanolamines + H+  (system)
   Genes: EGV92780.1
   Rhea 27769

490. peptidyl-prolyl cis-trans isomerase;Peptidyl-prolyl cis-trans isomerase B, EC 5.2.1.8
   CPD-8624 <=> CPD-8625  (system)
   Rhea 16240; KEGG R04273

491. stirene oxide hydrolase, EC 3.3.2.9
   2-Phenyloxirane + H2O => (1S)-1-phenylethane-1,2-diol  (system)
   Genes: EGW07603.1 or EGW07604.1 or EGW11169.1

492. 2'-deoxyadenosine kinase (UTP), EC 2.7.1.74
   2'-deoxyadenosine + UTP <=> dAMP + H+ + UDP  (system)
   Genes: EGW00581.1

493. oleoyl-CoA:lysophosphatidylethanolamine acyltransferase;acyl-CoA:lyso-phosphatidylethanolamine acyltransferase, EC 2.3.1.23
   1-(oleoyl)-sn-glycero-3-phosphoethanolamine + oleoyl-CoA <=> CoA + 1-18:1-2-18:1-phosphatidylethanolamine  (system)
   Genes: EGV99228.1
   Evidence: PMID 20016004

494. 16S rRNA m4C1402 methyltransferase, EC 2.1.1.199
   16S-rRNA-cytidine1402 + S-adenosyl-L-methionine => 16S-rRNA-N4-methylcytidine1402 + S-adenosyl-L-homocysteine + H+  (system)
   Genes: EGW11857.1
   Rhea 42929

495. 3-oxoacyl CoA thiolase;3-ketoacyl-CoA thiolase, peroxisomal;OPC8-3-ketoacyl-CoA thiolase, EC 2.3.1.16
   CoA + 3-oxo-2-(cis-2'-pentenyl)-cyclopentane-1-(3-oxooctanoyl)-CoA => acetyl-CoA + 3-oxo-2-(cis-2'-pentenyl)-cyclopentane-1-hexanoyl-CoA  (system)
   Genes: EGW00823.1 or EGW00828.1

496. N-terminal methionine Nalpha-acetyltransferase, EC 2.3.1.259
   acetyl-CoA + L-methionyl--Membrane-Protein => CoA + N-Ac-L-Met-L-Lys-Membrane-Protein + H+  (system)
   Genes: EGV93633.1
   Rhea 50605

497. N-terminal L-methionine Nalpha-acetyltransferase;N-terminal methionine Nalpha-acetyltransferase, EC 2.3.1.258, 2.3.1.256
   acetyl-CoA + L-methionyl-L-phenylalanyl-Protein => CoA + N-Ac-L-methionyl-L-phenylalanyl-Protein + H+  (system)
   Genes: EGW03439.1 or EGW03540.1 or EGW07488.1 or EGW11208.1
   Rhea 50529

498. spermine N1-acetyltransferase, EC 2.3.1.57
   acetyl-CoA + spermine => CoA + N1-acetylspermine + H+  (system)
   Genes: EGV92448.1 or EGW11337.1
   Evidence: PMID 16756494
   Rhea 33100

499. N-terminal L-methionine Nalpha-acetyltransferase, EC 2.3.1.258
   acetyl-CoA + L-methionyl-L-alanyl-Protein => CoA + N-Ac-L-methionyl-L-alanyl-Protein + H+  (system)
   Genes: EGW03439.1
   Rhea 50565

500. N-terminal methionine Nalpha-acetyltransferase, EC 2.3.1.254
   acetyl-CoA + L-methionyl-L-glutamyl-Protein => CoA + N-Ac-L-methionyl-L-glutamyl-Protein + H+  (system)
   Genes: EGV95390.1 or EGW07425.1
   Rhea 50489

501. N-terminal L-methionine Nalpha-acetyltransferase, EC 2.3.1.258, 2.3.1.256
   acetyl-CoA + L-methionyl-L-tyrosinyl-Protein => CoA + N-Ac-L-methionyl-L-tyrosinyl-Protein + H+  (system)
   Genes: EGW03439.1 or EGW03540.1 or EGW07488.1 or EGW11208.1
   Rhea 50533

502. N-terminal methionine Nalpha-acetyltransferase, EC 2.3.1.254
   acetyl-CoA + L-methionyl-L-asparaginyl-Protein => CoA + N-Ac-L-methionyl-L-asparaginyl-Protein + H+  (system)
   Genes: EGV95390.1 or EGW07425.1
   Rhea 50485

503. Nalpha-acetyl-L-methionine-peptidase, EC 3.4.19.1
   N-Ac-L-methionyl-L-asparaginyl-Protein + H2O => N-acetyl-L-methionine + N-terminal-asparagine  (system)
   Genes: EGW08934.1

504. protein N-terminal asparagine amidohydrolase, EC 3.5.1.121
   N-terminal-asparagine + H2O => ammonium + Proteins-With-N-Terminal-Asp  (system)
   Genes: EGV93004.1
   Rhea 50677

505. arginyl-tRNA--protein transferase, EC 2.3.2.8
   Charged-ARG-tRNAs + Proteins-With-N-Terminal-Asp => ARG-tRNAs + L-arginyl-L-aspartyl-Peptides + H+  (system)
   Genes: EGW11696.1

506. N-terminal methionine Nalpha-acetyltransferase, EC 2.3.1.256
   acetyl-CoA + L-methionyl-L-isoleucyl-Protein => CoA + N-Ac-L-methionyl-L-isoleucyl-Protein + H+  (system)
   Genes: EGW03540.1 or EGW07488.1 or EGW11208.1
   Rhea 50525

507. N-terminal L-methionine Nalpha-acetyltransferase, EC 2.3.1.258
   acetyl-CoA + L-methionyl-L-threonyl-Protein => CoA + N-Ac-L-methionyl-L-threonyl-Protein + H+  (system)
   Genes: EGW03439.1
   Rhea 50577

508. spermidine N1-acetyltransferase, EC 2.3.1.57
   acetyl-CoA + spermidine => CoA + N1-acetylspermidine + H+  (system)
   Genes: EGV92448.1 or EGW11337.1
   Evidence: PMID 16756494
   Rhea 28150

509. N-terminal methionine Nalpha-acetyltransferase, EC 2.3.1.254
   acetyl-CoA + L-methionyl-L-aspartyl-Protein => CoA + N-Ac-L-methionyl-L-aspartyl-Protein + H+  (system)
   Genes: EGV95390.1 or EGW07425.1
   Rhea 50481

510. N-terminal L-methionine Nalpha-acetyltransferase, EC 2.3.1.258
   acetyl-CoA + L-methionyl-L-valyl-Protein => CoA + N-Ac-L-methionyl-L-valyl-Protein + H+  (system)
   Genes: EGW03439.1
   Rhea 50573

511. N-terminal cysteine Nalpha-acetyltransferase, EC 2.3.1.255
   acetyl-CoA + N-terminal-L-cysteine => CoA + N-terminal-N-Ac-L-cysteine + H+  (system)
   Genes: EGV92089.1 or EGV98965.1 or EGW07011.1 or EGW09131.1 or EGW09132.1 or EGW09134.1 or EGW10743.1
   Rhea 50513

512. cysteine-S-4-hydroxy-2-nonenal N-acetyltransferase, EC 2.3.1.80
   acetyl-CoA + S-(4-hydroxy-nonenal-3-yl)-L-cysteine => CoA + 4-hydroxy-2-nonenal-N-acetyl-L-cysteine + H+  (system)
   Genes: EGW02932.1 or EGW02933.1 or EGW02934.1 or EGW02935.1 or EGW09949.1 or EGW09950.1

513. 4-hydroxy-2-nonenal-N-acetyl-L-cysteine deacetylase
   4-hydroxy-2-nonenal-N-acetyl-L-cysteine + H2O => acetate + S-(4-hydroxy-nonenal-3-yl)-L-cysteine  (system)
   Genes: EGW12365.1

514. [histone 2A] N-terminal L-serine Nalpha-acetyltransferase, EC 2.3.1.257
   acetyl-CoA + N-terminal-L-Serine-Histone-H2A => CoA + N-terminal-N-Ac-L-Serine-Histone-2A + H+  (system)
   Genes: EGW02841.1
   Rhea 50601

515. histone acetyltransferase, EC 2.3.1.48
   acetyl-CoA + Histone-L-lysine => CoA + Histone-Acetyl-Lysine + H+  (system)
   Genes: EGV98241.1
   Rhea 21993; KEGG R03552

516. histone acetyllysine N-acetyltransferase, EC 2.3.1.286
   Histone-Acetyl-Lysine + NAD+ + H2O => 2''-O-acetyl-ADP-ribose + Histone-L-lysine + nicotinamide  (system)
   Genes: EGW03730.1
   Evidence: PMID 11893743

517. NADP+ nicotinamide-lyase (2'-phospho-cyclic-ADP-ribose-forming), EC 2.4.99.20
   NADP+ <=> 2'-Phospho-cyclic ADP-ribose + nicotinamide + H+  (system)
   Genes: EGW04462.1
   Rhea 38606; KEGG R10631

518. NAADP nicotinate-lyase (2'-phospho-cyclic-ADP-ribose-forming), EC 2.4.99.20
   2'-Phospho-cyclic ADP-ribose + nicotinate + H+ <=> nicotinate-adenine dinucleotide phosphate  (system)
   Genes: EGW04462.1
   Rhea 38610; KEGG R10632

519. R10633, EC 2.3.1.286
   Histone N6-acetyl-L-lysine + NAD+ + H2O <=> Histone-L-lysine + O-Acetyl-ADP-ribose + nicotinamide + H+  (system)
   Genes: EGW03730.1 or EGV93159.1 or EGV92882.1 or EGW03105.1 or EGW06265.1
   KEGG R10633

520. R10634, EC 2.3.1.286
   Protein N6-acetyl-L-lysine + NAD+ + H2O <=> Protein lysine + O-Acetyl-ADP-ribose + nicotinamide + H+  (system)
   Genes: EGW03730.1 or EGV93159.1 or EGV92882.1 or EGW03105.1 or EGW06265.1
   Rhea 43639; KEGG R10634

521. N-terminal glycine Nalpha-acetyltransferase, EC 2.3.1.255
   acetyl-CoA + N-terminal-glycine => CoA + N-terminal-N-Ac-glycine + H+  (system)
   Genes: EGV92089.1 or EGV98965.1 or EGW07011.1 or EGW09131.1 or EGW09132.1 or EGW09134.1 or EGW10743.1
   Rhea 50497

522. acetyl-CoA carboxylase;biotin carboxylase;acetyl/propionyl-coa carboxylase alpha chain;acetyl-CoA carboxyltransferase;acetyl CoA carboxytransferase;acetyl-CoA carboxytransferase, EC 2.1.3.15
   acetyl-CoA + carboxybiotin-L-lysine-in-BCCP-dimers => malonyl-CoA + biotin-L-lysine-in-BCCP-dimers  (system)
   Genes: EGV94920.1 or EGV97372.1 or EGW10621.1

523. 3-oxo-tetracosatetraenoyl-CoA synthase
   adrenoyl-CoA + malonyl-CoA + H+ => CO2 + CoA + (9Z,12Z,15Z,18Z)-3-oxotetracosatetraenoyl-CoA  (system)
   Genes: EGW05073.1

524. 3-oxotriacontanoyl-CoA synthase, EC 2.3.1.199
   octacosanoyl-CoA + malonyl-CoA + H+ => CO2 + CoA + 3-oxotriacontanoyl-CoA  (system)
   Genes: EGV95048.1

525. 3-oxotriacontanoyl-CoA reductase, EC 1.1.1.330
   3-oxotriacontanoyl-CoA + NADPH + H+ => (3R)-3-hydroxytriacontanoyl-CoA + NADP+  (system)
   Genes: EGV94125.1 or EGW13114.1
   Evidence: PMID 14004466

526. 3-oxotetratriacontanoyl-CoA synthase, EC 2.3.1.199
   dotriacontanoyl-CoA + malonyl-CoA + H+ => CO2 + CoA + 3-oxotetratriacontanoyl-CoA  (system)
   Genes: EGV95048.1

527. 3-oxotetratriacontanoyl-CoA reductase, EC 1.1.1.330
   3-oxotetratriacontanoyl-CoA + NADPH + H+ => (3R)-3-hydroxytetratriacontanoyl-CoA + NADP+  (system)
   Genes: EGV94125.1 or EGW13114.1
   Evidence: PMID 14004466

528. 3-oxo-behenoyl-CoA synthase;3-oxodocosanoyl-CoA synthase;3-oxo-behenyl-CoA synthase, EC 2.3.1.199
   arachidoyl-CoA + malonyl-CoA + H+ => CO2 + CoA + 3-oxobehenoyl-CoA  (system)
   Genes: EGV98249.1

529. 3-oxobehenoyl-CoA reductase;3-oxo-behenoyl-CoA reductase, EC 1.1.1.330
   3-oxobehenoyl-CoA + NADPH + H+ => (3R)-3-hydroxybehenoyl-CoA + NADP+  (system)
   Genes: EGV94125.1 or EGW13114.1
   Evidence: PMID 14004466

530. 3-hydroxy-behenoyl-CoA dehydratase, EC 4.2.1.134
   (3R)-3-hydroxybehenoyl-CoA => trans-docos-2-enoyl-CoA + H2O  (system)
   Genes: EGV96410.1

531. trans-docosan-2-enoyl-CoA reductase;trans-docos-2-enoyl-CoA reductase, EC 1.3.1.93
   trans-docos-2-enoyl-CoA + NADPH + H+ => docosanoyl-CoA + NADP+  (system)
   Genes: EGW00658.1

532. (11Z)-3-oxoicosa-11-enoyl-CoA synthase;3-oxo-(11Z)-icos-11-enoyl-CoA synthase;(11Z)-3-oxoicosenoyl-CoA synthase;3-oxo-(11Z)-eicos-11-enoyl-CoA synthase, EC 2.3.1.199
   malonyl-CoA + oleoyl-CoA + H+ => CO2 + CoA + (11Z)-3-oxoicosa-11-enoyl-CoA  (system)
   Genes: EGV92053.1 or EGV98249.1 or EGW08122.1

533. 3-oxohexacosatetraenoyl-CoA synthase, EC 2.3.1.199
   (9Z,12Z,15Z,18Z)-tetracosatetraenoyl-CoA + malonyl-CoA + H+ => CO2 + CoA + (11Z,14Z,17Z,20Z)-3-oxohexacosatetraenoyl-CoA  (system)
   Genes: EGV95048.1

534. lauroyl elongase
   lauroyl-CoA + malonyl-CoA + H+ => CO2 + CoA + 3-oxomyristoyl-CoA  (system)
   Genes: EGW10410.1

535. 3-oxodihomo gamma-linolenoyl-CoA synthase;3-oxo-dihomo gamma-linolenoyl-CoA synthase
   gamma-linolenoyl-CoA + malonyl-CoA + H+ => CO2 + CoA + 3-oxodihomo gamma-linolenoyl-CoA  (system)
   Genes: EGV92053.1 or EGW07637.1 or EGW08122.1

536. 3-oxo-icosapentaenoyl-CoA synthase;3-oxo-docosapentaenoyl-CoA synthase;3-oxo-icosatrienoyl-CoA synthase
   (5Z,8Z,11Z,14Z,17Z)-icosapentaenoyl-CoA + malonyl-CoA + H+ => CO2 + CoA + (5Z,8Z,11Z,14Z,17Z)-3-oxodocosapentaenoyl-CoA  (system)
   Genes: EGW05073.1 or EGW07637.1

537. 3-oxo-arachidoyl-CoA synthase;3-oxoicosanoyl-CoA synthase, EC 2.3.1.199
   malonyl-CoA + H+ + stearoyl-CoA => CO2 + CoA + 3-oxoicosanoyl-CoA  (system)
   Genes: EGV92053.1 or EGV98249.1 or EGW08122.1

538. 3-oxoicosanoyl-CoA reductase;3-oxo-arachidoyl-CoA reductase, EC 1.1.1.330
   3-oxoicosanoyl-CoA + NADPH + H+ => (3R)-3-hydroxy-arachidoyl-CoA + NADP+  (system)
   Genes: EGV94125.1 or EGW13114.1
   Evidence: PMID 14004466

539. 3-hydroxy-arachidoyl-CoA dehydratase, EC 4.2.1.134
   (3R)-3-hydroxy-arachidoyl-CoA => trans-arachido-2-enoyl-CoA + H2O  (system)
   Genes: EGV96410.1

540. trans-arachidon-2-enoyl-CoA reductase;trans-arachido-2-enoyl-CoA reductase, EC 1.3.1.93
   trans-arachido-2-enoyl-CoA + NADPH + H+ => arachidoyl-CoA + NADP+  (system)
   Genes: EGW00658.1

541. 3-oxohexacosapentaenoyl-CoA synthase, EC 2.3.1.199
   (6Z,9Z,12Z,15Z,18Z)-tetracosapentaenoyl-CoA + malonyl-CoA + H+ => CO2 + CoA + (8Z,11Z,14Z,17Z,20Z)-3-oxohexacosapentaenoyl-CoA  (system)
   Genes: EGV95048.1

542. 3-oxodotriacontanoyl-CoA synthase, EC 2.3.1.199
   triacontanoyl-CoA + malonyl-CoA + H+ => CO2 + CoA + 3-oxodotriacontanoyl-CoA  (system)
   Genes: EGV95048.1

543. 3-oxodotriacontanoyl-CoA reductase, EC 1.1.1.330
   3-oxodotriacontanoyl-CoA + NADPH + H+ => (3R)-3-hydroxydotriacontanoyl-CoA + NADP+  (system)
   Genes: EGV94125.1 or EGW13114.1
   Evidence: PMID 14004466

544. 3-oxohexatriacontanoyl-CoA synthase, EC 2.3.1.199
   tetratriacontanoyl-CoA + malonyl-CoA + H+ => CO2 + CoA + 3-oxohexatriacontanoyl-CoA  (system)
   Genes: EGV95048.1

545. 3-oxohexatriacontanoyl-CoA reductase, EC 1.1.1.330
   3-oxohexatriacontanoyl-CoA + NADPH + H+ => (3R)-3-hydroxyhexatriacontanoyl-CoA + NADP+  (system)
   Genes: EGV94125.1 or EGW13114.1
   Evidence: PMID 14004466

546. 3-oxooctacosanoyl-CoA synthase, EC 2.3.1.199
   cerotoyl-CoA + malonyl-CoA + H+ => CO2 + CoA + 3-oxooctacosanoyl-CoA  (system)
   Genes: EGV95048.1

547. 3-oxooctacosanoyl-CoA reductase, EC 1.1.1.330
   3-oxooctacosanoyl-CoA + NADPH + H+ => (3R)-3-hydroxyoctacosanoyl-CoA + NADP+  (system)
   Genes: EGV94125.1 or EGW13114.1
   Evidence: PMID 14004466

548. 3-oxodecanoyl-[acyl-carrier-protein] synthase, EC 2.3.1.41
   malonyl-CoA + Octanoyl-ACPs + H+ => 3-oxo-decanoyl-ACPs + CO2 + CoA  (system)
   Genes: EGV92261.1

549. 3-oxodecanoyl-[acyl-carrier protein] reductase;(R)-3-hydroxydecanoyl-[acp] reductase;(R)-3-hydroxydecanoyl-[acyl-carrier-protein]:NADP+ oxidoreductase, EC 1.1.1.100
   3-oxo-decanoyl-ACPs + NADPH + H+ => Beta-hydroxydecanoyl-ACPs + NADP+  (system)
   Genes: EGW01375.1 or EGW09098.1

550. C35-phenolphthiodiolenone synthase, EC 2.3.1.292
   17-4-hydroxyphenylheptadecanoyl-PpsAE + 2 (S)-methylmalonyl-CoA + 3 malonyl-CoA + 5 NADPH + 10 H+ => 5 CO2 + 5 CoA + 5 NADP+ + 2 H2O + phenolcarboxyphthiodiolenone-PpsAE-PKS  (system)
   Genes: EGV91877.1

551. 3-oxo-tetracosapentaenoyl-CoA synthase
   (7Z,10Z,13Z,16Z,19Z)-docosapentaenoyl-CoA + malonyl-CoA + H+ => CO2 + CoA + (9Z,12Z,15Z,18Z,21Z)-3-oxotetracosapentaenoyl-CoA  (system)
   Genes: EGW05073.1

552. C37-phenolphthiodiolenone synthase, EC 2.3.1.292
   19-4-hydroxyphenyl-nonadecanoyl-PpsAE + 2 (S)-methylmalonyl-CoA + 3 malonyl-CoA + 5 NADPH + 10 H+ => C37-phenolcarboxyphthiodiolenone-PpsAE + 5 CO2 + 5 CoA + 5 NADP+ + 2 H2O  (system)
   Genes: EGV91877.1

553. 3-oxododecanoyl-[acyl-carrier-protein] synthase, EC 2.3.1.41
   Decanoyl-ACPs + malonyl-CoA + H+ => 3-oxo-dodecanoyl-ACPs + CO2 + CoA  (system)
   Genes: EGV92261.1

554. (R)-3-hydroxydodecanoyl-[acp] reductase;(R)-3-hydroxydodecanoyl-[acyl-carrier-protein]:NADP+ oxidoreductase;3-oxododecanoyl-[acyl-carrier protein] reductase, EC 1.1.1.100
   3-oxo-dodecanoyl-ACPs + NADPH + H+ => NADP+ + R-3-hydroxydodecanoyl-ACPs  (system)
   Genes: EGW01375.1 or EGW09098.1

555. C33-phthiodiolenone synthase, EC 2.3.1.292
   Behenoyl-PpsAE + 2 (S)-methylmalonyl-CoA + 3 malonyl-CoA + 5 NADPH + 10 H+ => C34-carboxyphthiodiolenone-PpsAE + 5 CO2 + 5 CoA + 5 NADP+ + 2 H2O  (system)
   Genes: EGV91877.1

556. 3-oxohexanoyl-[acyl-carrier-protein] synthase, EC 2.3.1.41
   Butanoyl-ACPs + malonyl-CoA + H+ => 3-oxo-hexanoyl-ACPs + CO2 + CoA  (system)
   Genes: EGV92261.1

557. 3-oxotehexanoyl-[acyl-carrier protein] reductase;(R)-3-hydroxyhexanoyl-[acp] reductase;(R)-3-hydroxyhexanoyl-[acyl-carrier-protein]:NADP+ oxidoreductase, EC 1.1.1.100
   3-oxo-hexanoyl-ACPs + NADPH + H+ => NADP+ + R-3-hydroxyhexanoyl-ACPs  (system)
   Genes: EGW01375.1 or EGW09098.1

558. phthiodiolenone synthase, EC 2.3.1.292
   2 (S)-methylmalonyl-CoA + Long-Chain-acyl-PpsAE + 3 malonyl-CoA + 5 NADPH + 10 H+ => 5 CO2 + 5 CoA + Carboxyphthiodiolenone-PpsAE + 5 NADP+ + 2 H2O  (system)
   Genes: EGV91877.1

559. 3-oxotetradecanoyl-[acyl-carrier-protein] synthase, EC 2.3.1.41
   Dodecanoyl-ACPs + malonyl-CoA + H+ => 3-oxo-myristoyl-ACPs + CO2 + CoA  (system)
   Genes: EGV92261.1

560. (R)-3-hydroxymyristoyl-[acp] reductase;(R)-3-hydroxymyristoyl-[acyl-carrier-protein]:NADP+ oxidoreductase;3-oxotetradecanoyl-[acyl-carrier protein] reductase, EC 1.1.1.100
   3-oxo-myristoyl-ACPs + NADPH + H+ => NADP+ + R-3-hydroxymyristoyl-ACPs  (system)
   Genes: EGW01375.1 or EGW09098.1

561. C31-phthiodiolenone synthase, EC 2.3.1.292
   Arachidoyl-PpsAE + 2 (S)-methylmalonyl-CoA + 3 malonyl-CoA + 5 NADPH + 10 H+ => C32-carboxyphthiodiolenone-PpsAE + 5 CO2 + 5 CoA + 5 NADP+ + 2 H2O  (system)
   Genes: EGV91877.1

562. acetoacetyl-[acp] synthase, EC 2.3.1.86, 2.3.1.85
   Acetyl-TYPE-I-FAS-ACP + malonyl-CoA + H+ => Acetoacetyl-TYPE-I-FAS-ACP + CO2 + CoA  (system)
   Genes: EGW06286.1

563. 3-oxo adrenoyl-CoA synthase;3-oxoadrenoyl-CoA synthase;3-oxo-adrenoyl-CoA synthase
   arachidonoyl-CoA + malonyl-CoA + H+ => CO2 + CoA + (7Z,10Z,13Z,16Z)-3-oxodocosatetraenoyl-CoA  (system)
   Genes: EGV92053.1 or EGW05073.1 or EGW07637.1 or EGW08122.1

564. 3-oxodocosatetraenoyl-CoA reductase, EC 1.1.1.330
   (7Z,10Z,13Z,16Z)-3-oxodocosatetraenoyl-CoA + NADPH + H+ => (3R,7Z,10Z,13Z,16Z)-3-hydroxydocosatetraenoyl-CoA + NADP+  (system)
   Genes: EGV94125.1 or EGW13114.1
   Evidence: PMID 14004466

565. myristoyl-elongase
   malonyl-CoA + H+ + myristoyl-CoA => 3-oxopalmitoyl-CoA + CO2 + CoA  (system)
   Genes: EGW10410.1

566. 3-oxo-icosatrienoyl-CoA synthase;(11Z,14Z,17Z)-3-oxoicosatrienoyl-CoA synthase, EC 2.3.1.199
   alpha-linolenoyl-CoA + malonyl-CoA + H+ => CO2 + CoA + (11Z,14Z,17Z)-3-oxoicosatrienoyl-CoA  (system)
   Genes: EGV92053.1 or EGW07637.1 or EGW08122.1

567. 2-methylbutanoate polyketide synthase, EC 2.3.1.244
   Holo-LovF + 2 malonyl-CoA + 2 NADPH + 3 H+ + S-adenosyl-L-methionine => 2-methylbutanoyl-LovF + S-adenosyl-L-homocysteine + 2 CO2 + 2 CoA + 2 NADP+ + H2O  (system)
   Genes: EGV91768.1
   Rhea 42853

568. (17Z)-3-oxohexacosenoyl-CoA synthase, EC 2.3.1.199
   (15Z)-tetracosenoyl-CoA + malonyl-CoA + H+ => CO2 + CoA + (17Z)-3-oxohexacosenoyl-CoA  (system)
   Genes: EGV95048.1

569. carboxybiotin-carboxyl-carrier-protein:acetyl-CoA carboxytransferase, EC 2.1.3.15
   acetyl-CoA + Carboxybiotin-carboxyl-carrier protein <=> Holo-[carboxylase] + malonyl-CoA  (system)
   Genes: EGW10621.1 or EGV94920.1 or EGV97372.1
   Rhea 54731; KEGG R04386

570. very-long-chain acyl-CoA:malonyl-CoA C-acyltransferase (decarboxylating), EC 2.3.1.199
   Very-long-chain acyl-CoA + malonyl-CoA <=> Very-long-chain 3-oxoacyl-CoA + CO2 + CoA  (system)
   Genes: EGV98249.1 or EGW07637.1 or EGW05073.1 or EGV95048.1 or EGV92053.1 or EGW08122.1
   Rhea 32730; KEGG R10825

571. very-long-chain-(3R)-3-hydroxyacyl-CoA:NADP+ oxidoreductase, EC 1.1.1.330
   Very-long-chain (3R)-3-hydroxyacyl-CoA + NADP+ <=> Very-long-chain 3-oxoacyl-CoA + NADPH + H+  (system)
   Genes: EGW13114.1 or EGV94125.1
   Rhea 48683; KEGG R10826

572. R11671
   acetyl-CoA + malonyl-CoA <=> Dodecanoyl-[acyl-carrier protein]  (system)
   Genes: EGW03320.1
   KEGG R11671

573. biotin carboxylase, EC 6.3.4.14
   ATP + hydrogencarbonate + biotin-L-lysine-in-BCCP-dimers => ADP + H+ + phosphate + carboxybiotin-L-lysine-in-BCCP-dimers  (system)
   Genes: EGV94920.1 or EGV97372.1 or EGW10621.1
   Rhea 13502; KEGG R04385

574. N-terminal valine Nalpha-acetyltransferase, EC 2.3.1.255
   acetyl-CoA + N-terminal-L-valine => CoA + N-Ac-N-terminal-L-valine + H+  (system)
   Genes: EGV92089.1 or EGV98965.1 or EGW07011.1 or EGW09131.1 or EGW09132.1 or EGW09134.1 or EGW10743.1
   Rhea 50509

575. N-terminal methionine Nalpha-acetyltransferase, EC 2.3.1.256
   acetyl-CoA + L-methionyl-L-tryptophanyl-Protein => CoA + N-Ac-L-methionyl-L-tryptophanyl-Protein + H+  (system)
   Genes: EGW03540.1 or EGW07488.1 or EGW11208.1
   Rhea 50561

576. [histone 4] N-terminal L-serine Nalpha-acetyltransferase, EC 2.3.1.257
   acetyl-CoA + N-terminal-L-Serine-Histone-H4 => CoA + N-terminal-N-Ac-L-Serine-Histone-4 + H+  (system)
   Genes: EGW02841.1

577. N-terminal serine Nalpha-acetyltransferase, EC 2.3.1.255
   acetyl-CoA + N-terminal-L-Serine => CoA + N-terminal-N-Ac-L-Serine + H+  (system)
   Genes: EGV92089.1 or EGV98965.1 or EGW07011.1 or EGW09131.1 or EGW09132.1 or EGW09134.1 or EGW10743.1
   Rhea 50505

578. N-terminal alanine Nalpha-acetyltransferase, EC 2.3.1.255
   acetyl-CoA + N-terminal-L-alanine => CoA + N-terminal-N-Ac-L-alanine + H+  (system)
   Genes: EGV92089.1 or EGV98965.1 or EGW07011.1 or EGW09131.1 or EGW09132.1 or EGW09134.1 or EGW10743.1
   Rhea 50501

579. carnitine O-acetyltransferase, EC 2.3.1.7
   acetyl-CoA + L-carnitine <=> CoA + O-acetyl-L-carnitine  (system)
   Genes: EGW07210.1 or EGW13793.1
   Rhea 21139; KEGG R02396

580. N-terminal L-methionine Nalpha-acetyltransferase, EC 2.3.1.258
   acetyl-CoA + L-methionyl-L-seryl-Protein => CoA + N-Ac-L-methionyl-L-seryl-Protein + H+  (system)
   Genes: EGW03439.1
   Rhea 50569

581. N-terminal methionine Nalpha-acetyltransferase;N-terminal L-methionine Nalpha-acetyltransferase, EC 2.3.1.256, 2.3.1.258
   acetyl-CoA + L-methionyl-L-leucyl-Protein => CoA + N-Ac-L-methionyl-L-leucyl-Protein + H+  (system)
   Genes: EGW03439.1 or EGW03540.1 or EGW07488.1 or EGW11208.1
   Rhea 50521

582. N-terminal methionine Nalpha-acetyltransferase, EC 2.3.1.254
   acetyl-CoA + L-methionyl-L-glutaminyl-Protein => CoA + N-Ac-L-methionyl-L-glutaminyl-Protein + H+  (system)
   Genes: EGV95390.1 or EGW07425.1
   Rhea 50493

583. Nalpha-acetyl-L-methionine-peptidase, EC 3.4.19.1
   N-Ac-L-methionyl-L-glutaminyl-Protein + H2O => N-acetyl-L-methionine + L-Glutaminyl-Peptides  (system)
   Genes: EGW08934.1

584. N-terminal L-methionine Nalpha-acetyltransferase, EC 2.3.1.258
   acetyl-CoA + L-methionyl-L-lysyl-Protein => CoA + N-Ac-L-methionyl-L-lysyl-Protein + H+  (system)
   Genes: EGW03439.1
   Rhea 50581

585. acetyl-CoA:hydrazine N-acetyltransferase, EC 2.3.1.5
   acetyl-CoA + hydrazine => Acetylhydrazine + CoA  (system)
   Genes: EGW13872.1 or EGW13873.1
   KEGG R11902

586. acetylhydrazine,NADPH:oxygen oxidoreductase, EC 1.14.14.-
   Acetylhydrazine + NADPH + oxygen + H+ => Hepatotoxins + NADP+ + H2O  (system)
   Genes: EGW04815.1 or EGW13565.1 or EGV95893.1 or EGW04178.1
   KEGG R11904

587. 2-acetamido-4-O-(2-amino-2-deoxy-beta-D-glucopyranosyl)-2-deoxy-D-glucose exo-beta-D-glucosaminidase
   beta-D-glucosaminyl-(1rarr4)-N-acetyl-D-glucosamine + H2O => GLUCOSAMINE + N-acetyl-D-glucosamine  (system)
   Genes: EGV92945.1 or EGV92946.1 or EGW04708.1 or EGW07412.1
   Evidence: PMID 12923090

588. N-acetyllactosamine synthase, EC 2.4.1.90
   UDP-alpha-D-galactose + N-acetyl-D-glucosamine => beta-D-galactosyl-(1rarr4)-N-acetyl-D-glucosamine + H+ + UDP  (system)
   Genes: EGW08108.1 or EGW08561.1
   Rhea 17745; KEGG R01205

589. (S)-ethylmalonyl-coA decarboxylase, EC 4.1.1.94
   (2S)-ethylmalonyl-CoA + H+ => butanoyl-CoA + CO2  (system)
   Genes: EGW02092.1
   Rhea 32134; KEGG R09958

590. 2,3-bisphosphoglycerate 3-phosphatase, EC 3.1.3.80
   2,3-diphospho-D-glycerate + H2O => 2-phospho-D-glycerate + phosphate  (system)
   Genes: EGW01190.1
   Rhea 27382

591. [heparan sulfate]-beta-D-glucuronate-2-O-sulfotransferase
   Heparan-sulfate-D-glucuronate + 3'-phosphoadenylyl-sulfate => adenosine 3',5'-bisphosphate + Heparan-sulfate-GlcA2S + H+  (system)
   Genes: EGW14068.1

592. stearoyl-CoA:cholesterol O-acyltransferase, EC 2.3.1.26
   cholesterol + stearoyl-CoA => CoA + cholesteryl stearate  (system)
   Genes: EGV96019.1

593. alpha-amyrin 28-monooxygenase, EC 1.14.14.126
   alpha-amyrin + 3 oxygen + 3 Red-NADPH-Hemoprotein-Reductases => ursolate + 3 Ox-NADPH-Hemoprotein-Reductases + H+ + 4 H2O  (system)
   Genes: EGV98674.1
   Evidence: PMID 22039103

594. IDP phosphatase;inosine diphosphate phosphatase, EC 3.6.1.64
   IDP + H2O => IMP + H+ + phosphate  (system)
   Genes: EGW05585.1 or EGW05656.1
   Evidence: PMID 20385596
   Rhea 35208

595. keratan galactose-6-sulfatase, EC 3.1.6.4
   Keratan-Gal-6S + H2O => Keratan-galactose + H+ + sulfate  (system)
   Genes: EGV94073.1 or EGW09274.1 or EGW09940.1 or EGW14540.1

596. heme oxygenase, EC 1.14.14.18
   3 oxygen + protoheme + 2 H+ + 3 Red-NADPH-Hemoprotein-Reductases => (Z,Z)-biliverdin-IX alpha + carbon monoxide + Fe2+ + 3 Ox-NADPH-Hemoprotein-Reductases + 3 H2O  (system)
   Genes: EGW03571.1 or EGW05454.1 or EGW05595.1
   Rhea 21765; KEGG R00311

597. L-4-hydroxyglutamate semialdehyde dehydrogenase
   L-4-hydroxyglutamate semialdehyde + NAD+ + H2O => erythro-4-hydroxy-L-glutamate + NADH + 2 H+  (system)
   Genes: EGW05858.1
   Evidence: PMID 22516612

598. arginyl-tRNA--protein transferase, EC 2.3.2.8
   Charged-ARG-tRNAs + N-terminal-L-cysteine-sulfonate => ARG-tRNAs + L-arginyl-3-sulfo-L-alaninyl-Peptides + H+  (system)
   Genes: EGW11696.1

599. GDP-D-glucose phosphorylase, EC 2.7.7.78
   GDP-alpha-D-glucose + phosphate <=> GDP + alpha-D-glucopyranose 1-phosphate + H+  (system)
   Genes: EGW06016.1
   Evidence: PMID 21507950
   Rhea 30390; KEGG R09752

600. menadiol geranylgeranyltransferase
   geranylgeranyl diphosphate + menadiol => menaquinol-4 + diphosphate  (system)
   Genes: EGW12896.1

601. methionine aminopeptidase, EC 3.4.11.18
   L-methionyl-L-cysteinyl-Protein + H2O => L-methionine + N-terminal-L-cysteine  (system)
   Genes: EGV95672.1 or EGW08391.1 or EGW12440.1 or EGW15289.1

602. serine endoprotease
   General-Protein-Substrates + H2O => 2 H+ + 2 Peptides-holder  (system)
   Genes: EGV94680.1

603. hydroperoxylinolenate reductase
   13(S)-HPOTE + NADPH + H+ => 13(S)-HOT + NADP+ + H2O  (system)
   Genes: EGV97942.1 or EGW09815.1
   Evidence: PMID 11418106

604. tRNA 2'-phosphotransferase, EC 2.7.1.160
   2-phospho-ligated-tRNA + NAD+ => ADP ribose 1'',2''-cyclic phosphate + nicotinamide + Spliced-tRNA-precursor  (system)
   Genes: EGW02848.1
   Rhea 23325

605. cis-stilbene oxide hydrolase, EC 3.3.2.9
   cis-stilbene oxide + H2O => (1R,2R)-1,2-diphenylethane-1,2-diol  (system)
   Genes: EGW07603.1 or EGW07604.1 or EGW11169.1
   Rhea 23900; KEGG R07627

606. NeuNAca2rarr3Galbetalrarr4GlcNAcbeta1rarr3Galbetalrarr4GlcNAc alpha-(1,3)-fucosyltransferase, EC 2.4.1.152
   GDP-beta-L-fucose + CPD-19517 => GDP + H+ + VIM-2  (system)
   Genes: EGW11929.1

607. glucose-6-phosphatase;glucose-6-phosphate phosphatase, EC 3.1.3.58, 3.1.3.9
   D-glucopyranose-6-phosphate + H2O => Glucopyranose + phosphate  (system)
   Genes: EGV95638.1 or EGW08068.1 or EGW08171.1
   Rhea 16690

608. taurochenodeoxycholate monooxygenase, EC 1.14.14.57
   taurochenodeoxycholate + oxygen + Red-NADPH-Hemoprotein-Reductases => taurohyocholate + Ox-NADPH-Hemoprotein-Reductases + H2O  (system)
   Genes: EGV93386.1 or EGV96296.1 or EGV99122.1 or EGV99123.1
   Evidence: PMID 12543708
   Rhea 17858; KEGG R07205

609. B type 2 antigen 3-L-fucosyltransferase, EC 2.4.1.152
   GDP-beta-L-fucose + Type-2-B-antigen => Antigen-BLey + GDP + H+  (system)
   Genes: EGV93733.1 or EGV93734.1

610. (17S)-hydroxydocosahexaenoate 7-lipoxygenase, EC 1.13.11.34
   (17S)-hydroxydocosahexaenoate + oxygen => (7S,17S)-17-hydroxy-7-hydroperoxydocosahexaenoate  (system)
   Genes: EGV93801.1 or EGV93872.1 or EGV93873.1

611. (17S)-hydroxydocosahexaenoate 7-lipoxygenase, EC 1.13.11.34
   (7S,17S)-17-hydroxy-7-hydroperoxydocosahexaenoate => 7,8-epoxy-17S-hydroxy-docosahexaenoate + H2O  (system)
   Genes: EGV93801.1 or EGV93872.1 or EGV93873.1

612. CMP-N-acetylneuraminate:type 3 precursor disaccharide alpha-2,3-sialyltransferase;CMP-N-acetylneuraminate-beta-1,3-galactoside alpha-2,3-sialyltransferase;beta-D-galactosyl-1,3-N-acetyl-D-galatosaminyl-glycoprotein alpha-2,3-N-acetylneuraminyltransferase, EC 2.4.99.4
   CMP-N-acetyl-beta-neuraminate + beta-Gal-13-alpha-GalNac-R => ALPHA-N-ACETYLNEURAMINYL-ETCETERA + CMP + H+  (system)
   Genes: EGW04115.1 or EGW08115.1 or EGW09515.1 or EGW10841.1 or EGW14579.1

613. alpha-N-acetylneuraminyl-2,3-beta-galactosyl-1,3-N-acetylgalactosaminide 6-alpha-sialyltransferase, EC 2.4.99.7
   ALPHA-N-ACETYLNEURAMINYL-ETCETERA + CMP-N-acetyl-beta-neuraminate => an N-acetyl-alpha-neuraminyl-(2->3)-beta-D-galactosyl-(1->3)-[(alpha-N-acetylneuraminyl-(2->6)]-N-acetyl-alpha-D-galactosaminyl-R + CMP + H+  (system)
   Genes: EGV93589.1 or EGV93590.1 or EGV93591.1 or EGW07672.1 or EGW07673.1
   Rhea 10476; KEGG R04635

614. stearoyl-CoA reductase, EC 1.2.1.84
   2 NADPH + 2 H+ + stearoyl-CoA => CoA + octadecan-1-ol + 2 NADP+  (system)
   Genes: EGV91562.1 or EGW04610.1 or EGW14513.1

615. long-chain-fatty-acid-CoA ligase;long-chain acyl-CoA synthetase;Very long-chain acyl-CoA synthetase;long-chain-fatty-acidmdashCoA ligase, EC 6.2.1.3
   ATP + CoA + Long-Chain-Fatty-Acids => AMP + Long-Chain-Acyl-CoAs + diphosphate  (system)
   Genes: EGV98135.1 or EGW04996.1 or EGW06764.1 or EGW13058.1
   Rhea 15422; KEGG R00390

616. fatty acyl reductase;alcohol-forming fatty acyl-CoA reductase;long-chain acyl-CoA reductase, EC 1.2.1.84
   Long-Chain-Acyl-CoAs + 2 NADPH + 2 H+ => CoA + Long-chain-alcohols + 2 NADP+  (system)
   Genes: EGV91562.1 or EGW04610.1 or EGW14513.1

617. carnitine:fatty acyl CoA acyltransferase;carnitine fatty acyl CoA transferase;carnitine O-palmitoyltransferase;carnitine O acetyltransferase, EC 2.3.1.21
   L-carnitine + Long-Chain-Acyl-CoAs <=> CoA + O-Long-Chain-Acyl-L-Carnitines  (system)
   Genes: EGV91746.1 or EGW06985.1 or EGW06987.1 or EGW12712.1 or EGW13777.1 or EGW13778.1 or EGW15202.1

618. acyl-CoA:sterol acyltransferase;acyl-CoA:sterol O-acyltransferase, EC 2.3.1.26
   Long-Chain-Acyl-CoAs + Sterols => CoA + Long-Chain-Steryl-Esters  (system)
   Genes: EGV96019.1 or EGW13369.1

619. 4-alpha-methyl-zymosterol Delta8-Delta7-sterol isomerase, EC 5.3.3.5
   4alpha-methyl-5alpha-cholesta-7,24-dien-3beta-ol <=> 4alpha-methyl-5alpha-cholesta-8,24-dien-3beta-ol  (system)
   Genes: EGW04615.1

620. 4-alpha-methylzymosterol C4-methyl monooxygenase;4-alpha-methylzymosterol C4alpha-methyl monooxygenase, EC 1.14.18.9
   4alpha-methyl-5alpha-cholesta-8,24-dien-3beta-ol + 6 FERROCYTOCHROME-B5 + 3 oxygen + 5 H+ => 4alpha-carboxy-5alpha-cholesta-8,24-dien-3beta-ol + 6 FERRICYTOCHROME-B5 + 4 H2O  (system)
   Genes: EGV92637.1
   Evidence: PMID 9240456, 8505296, 3949790, 7228857, 7430141, 4234469, 4383278

621. 4alpha-methylzymosterol,ferrocytochrome-b5:oxygen oxidoreductase (hydroxylating), EC 1.14.18.9
   4alpha-methyl-5alpha-cholesta-8,24-dien-3beta-ol + 6 Ferrocytochrome b5 + 3 oxygen + 6 H+ <=> 6 Ferricytochrome b5 + 4alpha-Carboxy-5alpha-cholesta-8,24-dien-3beta-ol + 4 H2O  (system)
   Genes: EGV92637.1
   KEGG R12403

622. 4,4-dimethyl-5alpha-cholest-7-en-3beta-ol,ferrocytochrome-b5:oxygen oxidoreductase (hydroxylating), EC 1.14.18.9
   4,4-dimethyl-5alpha-cholest-7-en-3beta-ol + 6 Ferrocytochrome b5 + 3 oxygen + 6 H+ <=> 6 Ferricytochrome b5 + 3beta-hydroxy-4beta-methyl-5alpha-cholest-7-ene-4alpha-carboxylate + 4 H2O  (system)
   Genes: EGV92637.1
   Rhea 55223; KEGG R10057

623. 4alpha-carboxy-5alpha-cholesta-8,24-dien-3beta-ol:NADP+ 3-oxidoreductase (decarboxylating), EC 1.1.1.170
   4alpha-Carboxy-5alpha-cholesta-8,24-dien-3beta-ol + NADP+ <=> Zymosterone + CO2 + NADPH + H+  (system)
   Genes: EGV94139.1 or EGW03873.1
   KEGG R12404

624. 5-phosphoribosyl 1-pyrophosphate pyrophosphatase
   5-phospho-alpha-D-ribose 1-diphosphate + H2O => H+ + phosphate + alpha-D-ribose 1,5-bisphosphate  (system)
   Genes: EGW01519.1 or EGW06761.1 or EGW11287.1
   Evidence: PMID 12370170

625. cortisol sulfotransferase, EC 2.8.2.18
   cortisol + 3'-phosphoadenylyl-sulfate => adenosine 3',5'-bisphosphate + cortisol 21-sulfate + H+  (system)
   Genes: EGW09290.1 or EGW09291.1 or EGW11405.1 or EGW11406.1
   Rhea 11884; KEGG R02839

626. acyl-coA hydrolase (long chain);Acyl-coenzyme A thioesterase 9, mitochondrial;Cytosolic acyl coenzyme A thioester hydrolase;acyl-CoA thioesterase;S-acyl fatty acid synthase thioesterase, medium chain, EC 3.1.2.20
   ACYL-COA + H2O => CoA + Carboxylates + H+  (system)
   Genes: EGV92449.1 or EGW10852.1
   Rhea 16782; KEGG R00383